Fatty Acid Degradation in Mycobacterium triviale
Subsystem of 1798.4 (emmamglass/ProbioticsAndWomensHealth), a genome-scale metabolic model of Mycobacterium triviale. It holds 12 reactions and 86 genes.
The model file names no subsystems; reactions are grouped by the subsystem or pathway that their identifiers have in BiGG, VMH, KEGG or MetaCyc, so a group may be only a fragment of its pathway.
The model names genes by KEGG entries, such as mkr:MKOR_29110. These are probably homologs, not this organism's own genes.

reaction | equation | compartment | EC | gene rule | PMID
rxn05871_c: primary_alcohol:NAD+ oxidoreductase | 1-Alcohol + NAD <-> RCHO + NADH + H+ | cytosol | 1.1.1.1, 1.1.1.71 | mkr:MKOR_29110 or snz:DC008_01095 or rpb:RPB_1148 or mkr:MKOR_36950 or bts:Btus_1061 or ncl:C5F47_08205 or rha:RHA1_ro11170 or msm:MSMEG_6616 or mnv:MNVI_18740 | -
rxn15053_c: Aldehyde:NAD+ oxidoreductase | H2O + NAD + RCHO <-> Fatty acid + NADH + 2 H+ | cytosol | 1.2.1.3, 1.2.1.5 | mfj:MFLOJ_04780 or mkr:MKOR_28660 or sld:T261_0279 or mkr:MKOR_37020 | -
rxn31210_c: Acetyl-Coa C-Acyltransferase, Putative / 3-Ketoacyl-Coa Thiolase, Putative | 2 Acetyl-CoA <-> Acetoacetyl-CoA + CoA | cytosol | 2.3.1.9 | barc:AOA65_0022 or mkr:MKOR_07890 or mkr:MKOR_28430 or mthn:4412656_01414 or ntp:CRH09_19100 or mhib:MHIB_27030 or sjp:SJA_C1-02090 or asd:AS9A_0436 or mkr:MKOR_40140 or mkr:MKOR_00140 or mter:4434518_00863 or abf:AMK58_22500 or mkr:MKOR_35940 or mid:MIP_01433 or mkr:MKOR_35670 or mjd:JDM601_3713 or mhib:MHIB_08170 | -
rxn27455_c: Long-Chain-3-Hydroxyacyl-Coa Dehydrogenase | NAD + (S)-3-Hydroxybutyryl-CoA <-> NADH + H+ + Acetoacetyl-CoA | cytosol | 1.1.1.211, 1.1.1.35 | mkr:MKOR_00130 or myv:G155_00535 or mkr:MKOR_37930 or mcht:MCHIJ_08190 or cbw:RR42_s3042 | -
rxn31412_c: Butanoyl-CoA:oxygen 2-oxidoreductase | FAD + Butyryl-CoA <-> Crotonyl-CoA + FADH2 | cytosol | 1.3.3.6, 1.3.8.1, 1.3.99.- | cdo:CDOO_09020 or mkr:MKOR_04140 or mkr:MKOR_18950 or mkr:MKOR_20330 or mkr:MKOR_39140 or mshg:MSG_00034 or rpa:RPA1710 or mkr:MKOR_29540 or cuh:BJN34_31060 or ctc:CTC_01387 or bmb:BruAb1_1314 or rpa:RPA1709 or eke:EK0264_09235 or roa:Pd630_LPD06536 or mkr:MKOR_04990 or mkr:MKOR_19020 or psee:FRP1_20730 or mhas:MHAS_01396 or gtm:GT3921_01995 or sgs:AVL59_19655 or ptb:DER53_04220 or rrs:RoseRS_2972 or mkr:MKOR_00160 or psey:GU243_03785 or cthm:CFE_1422 or mtuc:J113_21320 or rha:RHA1_ro10306 or fre:Franean1_4497 or rpx:Rpdx1_4212 | -
rxn34630_c: Probable Enoyl-Coa Hydratase/Isomerase | Crotonyl-CoA + H2O <-> (S)-3-Hydroxybutyryl-CoA | cytosol | 4.2.1.-, 4.2.1.17, 4.2.1.55 | mjd:JDM601_3704 or mter:4434518_01003 or mye:AB431_01850 or dex:HWD60_13890 or mkr:MKOR_00130 or mphl:MPHLCCUG_00894 or mkr:MKOR_39100 or mjd:JDM601_1121 or myn:MyAD_06365 or mkr:MKOR_18100 or mjd:JDM601_1421 or mkr:MKOR_16150 or mkr:MKOR_10200 or mkr:MKOR_37930 or mkr:MKOR_33310 or mjd:JDM601_1016 or mkr:MKOR_23170 or mhib:MHIB_30470 or mhib:MHIB_16280 or mkr:MKOR_36310 or moc:BB934_41255 or mkr:MKOR_38320 | -
rxn02345_c: (S)-3-Hydroxybutanoyl-CoA 3-epimerase | (S)-3-Hydroxybutyryl-CoA <-> (R)-3-Hydroxybutanoyl-CoA | cytosol | 5.1.2.3 | mkr:MKOR_00130 or mkr:MKOR_37930 | -
rxn01802_c: Glutaryl-CoA:(acceptor) 2,3-oxidoreductase (decarboxylating) | FAD + H+ + Glutaryl-CoA <-> CO2 + Crotonyl-CoA + FADH2 | cytosol | 1.3.99.7 | mkr:MKOR_26930 | -
rxn31441_c: Lauroyl-CoA:(acceptor) 2,3-oxidoreductase | FADH2 + (2E)-Dodecenoyl-CoA -> Lauroyl-CoA + FAD | cytosol | 1.3.3.6, 1.3.99.-, 1.3.99.13 | cdo:CDOO_09020 or mkr:MKOR_04140 or mkr:MKOR_18950 or mkr:MKOR_20330 or mkr:MKOR_39140 or mshg:MSG_00034 or rpa:RPA1710 or mkr:MKOR_29540 or cuh:BJN34_31060 or rpa:RPA1709 or eke:EK0264_09235 or roa:Pd630_LPD06536 or mkr:MKOR_04990 or mkr:MKOR_19020 or psee:FRP1_20730 or mhas:MHAS_01396 or sgs:AVL59_19655 or rrs:RoseRS_2972 or mkr:MKOR_00160 or psey:GU243_03785 or mtuc:J113_21320 or rha:RHA1_ro10306 or fre:Franean1_4497 or rpx:Rpdx1_4212 | -
rxn31439_c: Octanoyl-CoA:oxygen 2-oxidoreductase | FADH2 + (2E)-Octenoyl-CoA -> Octanoyl-CoA + FAD | cytosol | 1.3.3.6, 1.3.99.-, 1.3.99.13 | cdo:CDOO_09020 or mkr:MKOR_04140 or mkr:MKOR_18950 or mkr:MKOR_20330 or mkr:MKOR_39140 or mshg:MSG_00034 or rpa:RPA1710 or mkr:MKOR_29540 or cuh:BJN34_31060 or rpa:RPA1709 or eke:EK0264_09235 or roa:Pd630_LPD06536 or mkr:MKOR_04990 or mkr:MKOR_19020 or psee:FRP1_20730 or mhas:MHAS_01396 or sgs:AVL59_19655 or rrs:RoseRS_2972 or mkr:MKOR_00160 or psey:GU243_03785 or mtuc:J113_21320 or rha:RHA1_ro10306 or fre:Franean1_4497 or rpx:Rpdx1_4212 | -
rxn31451_c: Decanoyl-CoA:(acceptor) 2,3-oxidoreductase | FADH2 + (2E)-Decenoyl-CoA -> Decanoyl-CoA + FAD | cytosol | 1.3.3.6, 1.3.99.-, 1.3.99.13 | cdo:CDOO_09020 or mkr:MKOR_04140 or mkr:MKOR_18950 or mkr:MKOR_20330 or mkr:MKOR_39140 or mshg:MSG_00034 or rpa:RPA1710 or mkr:MKOR_29540 or cuh:BJN34_31060 or rpa:RPA1709 or eke:EK0264_09235 or roa:Pd630_LPD06536 or mkr:MKOR_04990 or mkr:MKOR_19020 or psee:FRP1_20730 or mhas:MHAS_01396 or sgs:AVL59_19655 or rrs:RoseRS_2972 or mkr:MKOR_00160 or psey:GU243_03785 or mtuc:J113_21320 or rha:RHA1_ro10306 or fre:Franean1_4497 or rpx:Rpdx1_4212 | -
rxn03254_c: cis,cis-3,6-Dodecadienoyl-CoA delta3-cis-delta2-trans-isomerase | cis,cis-3,6-Dodecadienoyl-CoA <-> trans,cis-Lauro-2,6-dienoyl-CoA | cytosol | 5.3.3.8 | rcr:NCTC10994_02907 | -